A KEGG organism pathway
Organism: Acidovorax sp. 1608163 (Prokaryotes > Bacteria > Betaproteobacteria > Acidovorax)
The steps and any description are KEGG's general ones. This genome's genes are matched to them by orthology.
Only part of this genome's gene assignments is listed here.

Reactions:
* dTDP-glucose => dTDP-4-oxo-6-deoxy-D-glucose. dTDP-glucose <=> dTDP-4-oxo-6-deoxy-D-glucose + H2O (R06513, EC 4.2.1.46). Catalysed by dTDP-glucose 4,6-dehydratase: rfbB (EAG14_18745).
* (S)-4-Hydroxymandelate => 4-Hydroxyphenylglyoxylate. (S)-4-Hydroxymandelate + Oxygen <=> 4-Hydroxyphenylglyoxylate + Hydrogen peroxide (R06633, EC 1.1.3.46). Catalysed by 4-hydroxymandelate oxidase: EAG14_07140.

This pathway is Biosynthesis of vancomycin group antibiotics - Acidovorax sp. 1608163.
KEGG pathway acio01055
Class: Metabolism > Metabolism of terpenoids and polyketides
